One subsystem of miBC2022_Adlercreutzia_aquisgranensis_DSM108611-draft (thh32/MiMiC2), a genome-scale metabolic model of an organism or community that the file does not name: 7 reactions and 4 genes.

reaction | equation | compartment | EC | gene rule | PMID
(2R,3S)-3-methylmalate:NAD+ oxidoreductase | NAD + D-erythro-3-Methylmalate -> CO2 + NADH + 2-Oxobutyrate | cytosol | 1.1.1.85 | NODE_8_length_153514_cov_386.086205_143189_142170 | -
acetyl-CoA:3-methyl-2-oxobutanoate C-acetyltransferase (thioester-hydrolysing, carboxymethyl-forming) | H2O + Acetyl-CoA + 3-Methyl-2-oxobutanoate -> H+ + CoA + 2-Isopropylmalate | cytosol | 2.3.3.13, 4.1.3.12 | NODE_4_length_210001_cov_364.168847_140886_139366 | -
2-Isopropylmalate hydro-lyase | 2-Isopropylmalate <-> H2O + 2-Isopropylmaleate | cytosol | 4.2.1.33 | NODE_8_length_153514_cov_386.086205_145063_143813 and NODE_8_length_153514_cov_386.086205_143748_143266 | -
3-Isopropylmalate hydro-lyase | 3-Isopropylmalate <-> H2O + 2-Isopropylmaleate | cytosol | 4.2.1.33 | NODE_8_length_153514_cov_386.086205_145063_143813 and NODE_8_length_153514_cov_386.086205_143748_143266 | -
3-isopropylmalate dehydratase | 2-Isopropylmalate <-> 3-Isopropylmalate | cytosol | 4.2.1.33 | NODE_8_length_153514_cov_386.086205_145063_143813 and NODE_8_length_153514_cov_386.086205_143748_143266 | -
3-Isopropylmalate:NAD+ oxidoreductase | NAD + 3-Isopropylmalate <-> H+ + NADH + 2-isopropyl-3-oxosuccinate | cytosol | 1.1.1.85 | NODE_8_length_153514_cov_386.086205_143189_142170 | -
3-isopropylmalate dehydrogenase | NAD + 3-Isopropylmalate -> CO2 + NADH + 4MOP | cytosol | 1.1.1.85 | NODE_8_length_153514_cov_386.086205_143189_142170 | -

Genes: NODE_8_length_153514_cov_386.086205_143189_142170, NODE_4_length_210001_cov_364.168847_140886_139366, NODE_8_length_153514_cov_386.086205_145063_143813, NODE_8_length_153514_cov_386.086205_143748_143266

Subsystem: 3-methylbutanol biosynthesis (engineered)